28035.9 (emmamglass/PATHGENN): Pantothenate and CoA biosynthesis
Organism: Staphylococcus lugdunensis
13 reactions and 16 genes.
The model file names no subsystems; reactions are grouped by the subsystem or pathway that their identifiers have in BiGG, VMH, KEGG or MetaCyc, so a group may be only a fragment of its pathway.
Gene identifiers with a prefix, such as slg:SLGD_00894, appear to be sequence matches in KEGG and can belong to other species.

reaction | equation | compartment | EC | gene rule | PMID
ATP:pantothenate 4'-phosphotransferase | Pantetheine + ATP <-> Phosphopantetheine + ADP + H+ | cytosol | 2.7.1.33, 2.7.1.34 | slg:SLGD_00894 | -
Pantetheine-Phosphate Adenylyltransferase | ATP + Phosphopantetheine -> PPi + Dephospho-CoA | cytosol | 2.7.7.3 | slg:SLGD_01749 | -
Dephospho-Coa Kinase | Dephospho-CoA + ATP -> ADP + CoA + H+ | cytosol | 2.7.1.24 | slg:SLGD_01240 | -
Dephospho-CoA nucleotidohydrolase | H2O + Dephospho-CoA <-> AMP + 2 H+ + Phosphopantetheine | cytosol | 3.6.1.9 | cug:C1N91_03625 | -
ATP:pantothenate 4'-phosphotransferase | PAN + ATP <-> 4-phosphopantothenate + ADP + H+ | cytosol | 2.7.1.33 | slg:SLGD_00894 | -
(R)-4'-Phosphopantothenate:L-Cysteine Ligase | 4-phosphopantothenate + CTP + L-Cysteine -> PPi + CMP + 2 H+ + (R)-4'-Phosphopantothenoyl-L-cysteine | cytosol | 6.3.2.5 | slg:SLGD_01693 | -
ATP:pantothenate 4'-phosphotransferase | N-Pantothenoylcysteine + ATP <-> (R)-4'-Phosphopantothenoyl-L-cysteine + ADP + H+ | cytosol | 2.7.1.33 | slg:SLGD_00894 | -
N-[(R)-4'-Phosphopantothenoyl]-L-cysteine carboxy-lyase | (R)-4'-Phosphopantothenoyl-L-cysteine + H+ -> CO2 + Phosphopantetheine | cytosol | 4.1.1.36 | slg:SLGD_01693 | -
CoA:apo-[acyl-carrier-protein] pantetheinephosphotransferase | apo-ACP + CoA <-> Adenosine 3-5-bisphosphate + ACP | cytosol | 2.7.8.-, 2.7.8.7 | slg:SLGD_01931 or slg:SLGD_00945 or slg:SLGD_00037 or sln:SLUG_08160 | -
Acetolactate Synthase | 2 Pyruvate + H+ -> ALCTT + CO2 | cytosol | 2.2.1.6 | slg:SLGD_00967 or slg:SLGD_00968 or slg:SLGD_00399 | -
2,3-Dihydroxy-3-Methylbutanoate:Nadp+ Oxidoreductase (Isomerizing) | NADPH + H+ + ALCTT <-> 2,3-Dihydroxy-isovalerate + NADP | cytosol | 1.1.1.86 | slg:SLGD_00966 | -
2,3-Dihydroxy-3-methylbutanoate hydro-lyase | 2,3-Dihydroxy-isovalerate -> H2O + 3-Methyl-2-oxobutanoate | cytosol | 4.2.1.9 | slg:SLGD_00969 | -
(R)-Pantoate:NADP+ 2-oxidoreductase | Pantoate + NADP <-> 2-Dehydropantoate + NADPH + H+ | cytosol | 1.1.1.169 | slg:SLGD_00560 or slg:SLGD_00081 | -

Genes: slg:SLGD_00894, slg:SLGD_01240, slg:SLGD_01931, slg:SLGD_00945, slg:SLGD_00037, sln:SLUG_08160, slg:SLGD_00967, slg:SLGD_00968, slg:SLGD_00399, slg:SLGD_00560, slg:SLGD_00081, slg:SLGD_01749, slg:SLGD_00966, cug:C1N91_03625, slg:SLGD_01693, slg:SLGD_00969